One subsystem of 1341656.4 (emmamglass/PATHGENN), a genome-scale metabolic model of Francisella tularensis subsp. tularensis str. SCHU S4 substr. NR-28534: 12 reactions and 13 genes.
The model file names no subsystems; reactions are grouped by the subsystem or pathway that their identifiers have in BiGG, VMH, KEGG or MetaCyc, so a group may be only a fragment of its pathway.
The model names genes by KEGG entries, such as ftu:FTT_0112. These are probably homologs, not this organism's own genes.

1. ATP:pantothenate 4'-phosphotransferase, EC 2.7.1.33, 2.7.1.34
   Pantetheine + ATP ⇌ Phosphopantetheine + ADP + H+  (cytosol)
   Genes: ftu:FTT_0112 or ftu:FTT_1392

2. Pantetheine-Phosphate Adenylyltransferase, EC 2.7.7.3
   ATP + Phosphopantetheine → PPi + Dephospho-CoA  (cytosol)
   Genes: ftu:FTT_0581

3. Dephospho-Coa Kinase, EC 2.7.1.24
   Dephospho-CoA + ATP → ADP + CoA + H+  (cytosol)
   Genes: ftu:FTT_1487

4. ATP:pantothenate 4'-phosphotransferase, EC 2.7.1.33
   PAN + ATP ⇌ 4-phosphopantothenate + ADP + H+  (cytosol)
   Genes: ftu:FTT_0112 or ftu:FTT_1392

5. (R)-4'-Phosphopantothenate:L-Cysteine Ligase, EC 6.3.2.5
   4-phosphopantothenate + CTP + L-Cysteine → PPi + CMP + 2 H+ + (R)-4'-Phosphopantothenoyl-L-cysteine  (cytosol)
   Genes: ftu:FTT_1147c

6. ATP:pantothenate 4'-phosphotransferase, EC 2.7.1.33
   N-Pantothenoylcysteine + ATP ⇌ (R)-4'-Phosphopantothenoyl-L-cysteine + ADP + H+  (cytosol)
   Genes: ftu:FTT_0112 or ftu:FTT_1392

7. N-[(R)-4'-Phosphopantothenoyl]-L-cysteine carboxy-lyase, EC 4.1.1.36
   (R)-4'-Phosphopantothenoyl-L-cysteine + H+ → CO2 + Phosphopantetheine  (cytosol)
   Genes: ftu:FTT_1147c

8. CoA:apo-[acyl-carrier-protein] pantetheinephosphotransferase, EC 2.7.8.-, 2.7.8.7
   apo-ACP + CoA ⇌ Adenosine 3-5-bisphosphate + ACP  (cytosol)
   Genes: ftq:RO31_2048

9. Acetolactate Synthase, EC 2.2.1.6
   2 Pyruvate + H+ → ALCTT + CO2  (cytosol)
   Genes: ftn:FTN_1042 or ftu:FTT_0642 or ftq:RO31_0731

10. 2,3-Dihydroxy-3-Methylbutanoate:Nadp+ Oxidoreductase (Isomerizing), EC 1.1.1.86
   NADPH + H+ + ALCTT ⇌ NADP + 2,3-Dihydroxy-isovalerate  (cytosol)
   Genes: ftq:RO31_0736 or ftw:FTW_1086

11. 2,3-Dihydroxy-3-methylbutanoate hydro-lyase, EC 4.2.1.9
   2,3-Dihydroxy-isovalerate → H2O + 3-Methyl-2-oxobutanoate  (cytosol)
   Genes: ftu:FTT_0640

12. 3-CH3-2-OXOBUTANOATE-OH-CH3-XFER-RXN, EC 2.1.2.11
   H2O + 3-Methyl-2-oxobutanoate + 5-10-Methylenetetrahydrofolate ⇌ 2-Dehydropantoate + Tetrahydrofolate  (cytosol)
   Genes: ftu:FTT_1389

Subsystem: Pantothenate and CoA biosynthesis